A KEGG organism pathway
Organism: Streptococcus pyogenes MGAS1882 (serotype M59) (Prokaryotes > Bacteria > Bacilli > Streptococcus)
The steps and any description are KEGG's general ones. This genome's genes are matched to them by orthology.
Only part of this genome's gene assignments is listed here.

Reaction sequence 1
(1) Pyruvate + Thiamin diphosphate => 2-(alpha-Hydroxyethyl)thiamine diphosphate. Pyruvate + Thiamin diphosphate <=> 2-(alpha-Hydroxyethyl)thiamine diphosphate + CO2 (R00014, EC 1.2.4.1). Catalysed by pyruvate dehydrogenase E1 component subunit alpha: acoA (MGAS1882_0774); pyruvate dehydrogenase E1 component subunit beta: acoB (MGAS1882_0775).
(2) 2-(alpha-Hydroxyethyl)thiamine diphosphate + Enzyme N6-(lipoyl)lysine <=> [Dihydrolipoyllysine-residue acetyltransferase] S-acetyldihydrolipoyllysine + Thiamin diphosphate (R03270, EC 1.2.4.1). Catalysed by pyruvate dehydrogenase E1 component subunit alpha: acoA; pyruvate dehydrogenase E1 component subunit beta: acoB.
(3) [Dihydrolipoyllysine-residue acetyltransferase] S-acetyldihydrolipoyllysine <=> Acetyl-CoA + Enzyme N6-(dihydrolipoyl)lysine. Acetyl-CoA + Enzyme N6-(dihydrolipoyl)lysine <=> CoA + [Dihydrolipoyllysine-residue acetyltransferase] S-acetyldihydrolipoyllysine (R02569, EC 2.3.1.12). Catalysed by pyruvate dehydrogenase E2 component (dihydrolipoyllysine-residue acetyltransferase): acoC (MGAS1882_0776).
- Alternative to steps 1-3: Pyruvate => Acetyl-CoA. Pyruvate + CoA + NAD+ <=> Acetyl-CoA + CO2 + NADH + H+ (R00209, EC 1.2.1.104). Catalysed by pyruvate dehydrogenase E1 component subunit alpha: acoA; pyruvate dehydrogenase E1 component subunit beta: acoB; dihydrolipoyl dehydrogenase: acoL (MGAS1882_0778); pyruvate dehydrogenase E2 component (dihydrolipoyllysine-residue acetyltransferase): acoC.
(4) Enzyme N6-(dihydrolipoyl)lysine <=> Enzyme N6-(lipoyl)lysine. Enzyme N6-(dihydrolipoyl)lysine + NAD+ <=> Enzyme N6-(lipoyl)lysine + NADH + H+ (R07618, EC 1.8.1.4). Catalysed by dihydrolipoyl dehydrogenase: acoL.

This pathway is Citrate cycle (TCA cycle) - Streptococcus pyogenes MGAS1882 (serotype M59).
KEGG pathway stx00020
Class: Metabolism > Carbohydrate metabolism

Modules complete in this genome
- Pyruvate oxidation, pyruvate => acetyl-CoA (M00307)
